One subsystem of ModelinRefCondition_asp_L_c (bgoli/cbmpy-dev), a genome-scale metabolic model of an organism or community that the file does not name: 23 reactions.
The model file names no subsystems; reactions are grouped by the subsystem or pathway that their identifiers have in BiGG, VMH, KEGG or MetaCyc, so a group may be only a fragment of its pathway.

- H2O + 1,2-dioctadec-6-9-12-trienoyl-sn-glycerol 3-phosphate -> Phosphate + 1,2-Diacyl-sn-glycerol (dioctadec-6-9-12-trienoyl, n-C18_3) in the cytosol. Phosphatidate phosphatase (n-C18_3), no gene assigned.
- UDPgalactose + 1,2-Diacyl-sn-glycerol (dioctadec-6-9-12-trienoyl, n-C18_3) -> H+ + UDP + 1,2-Diacyl-3-beta-D-galactosyl-sn-glycerol (n-C18_3) in the cytosol. UDPgalactose_1,2-diacylglycerol 3-beta-D-galactosyltransferase (n-C18_3), no gene assigned.
- UDPgalactose + 1,2-Diacyl-3-beta-D-galactosyl-sn-glycerol (n-C18_3) -> UDP + Digalactosyl-diacylglycerol(n-C18_3) in the cytosol. digalactosyldiacylglycerol synthase (n-C18_3), no gene assigned.
- H2O + 1,2-dioctadec-9-enoyl-sn-glycerol 3-phosphate -> Phosphate + 1,2-Diacyl-sn-glycerol (dioctadec-9-enoyl, n-C18_1) in the cytosol. Phosphatidate phosphatase (n-C18_1), no gene assigned.
- UDPgalactose + 1,2-Diacyl-sn-glycerol (dioctadec-9-enoyl, n-C18_1) -> H+ + UDP + 1,2-Diacyl-3-beta-D-galactosyl-sn-glycerol (n-C18_1) in the cytosol. UDPgalactose_1,2-diacylglycerol 3-beta-D-galactosyltransferase (n-C18_1), no gene assigned.
- UDPgalactose + 1,2-Diacyl-3-beta-D-galactosyl-sn-glycerol (n-C18_1) -> UDP + Digalactosyl-diacylglycerol(n-C18_1) in the cytosol. digalactosyldiacylglycerol synthase (n-C18_1), no gene assigned.
- H2O + 1,2-dioctadec-6-9-12-15-tetraenoyl-sn-glycerol 3-phosphate -> Phosphate + 1,2-Diacyl-sn-glycerol (dioctadec-6-9-12-15-tetraenoyl, n-C18_4) in the cytosol. Phosphatidate phosphatase (n-C18_4), no gene assigned.
- UDPgalactose + 1,2-Diacyl-sn-glycerol (dioctadec-6-9-12-15-tetraenoyl, n-C18_4) -> H+ + UDP + 1,2-Diacyl-3-beta-D-galactosyl-sn-glycerol (n-C18_4) in the cytosol. UDPgalactose_1,2-diacylglycerol 3-beta-D-galactosyltransferase (n-C18_4), no gene assigned.
- UDPgalactose + 1,2-Diacyl-3-beta-D-galactosyl-sn-glycerol (n-C18_4) -> UDP + Digalactosyl-diacylglycerol(n-C18_4) in the cytosol. digalactosyldiacylglycerol synthase (n-C18_4), no gene assigned.
- H2O + 1,2-dioctadec-9-12-dienoyl-sn-glycerol 3-phosphate -> Phosphate + 1,2-Diacyl-sn-glycerol (dioctadec-9-12-dienoyl, n-C18_2) in the cytosol. Phosphatidate phosphatase (n-C18_2), no gene assigned.
- UDPgalactose + 1,2-Diacyl-sn-glycerol (dioctadec-9-12-dienoyl, n-C18_2) -> H+ + UDP + 1,2-Diacyl-3-beta-D-galactosyl-sn-glycerol (n-C18_2) in the cytosol. UDPgalactose_1,2-diacylglycerol 3-beta-D-galactosyltransferase (n-C18_2), no gene assigned.
- UDPgalactose + 1,2-Diacyl-3-beta-D-galactosyl-sn-glycerol (n-C18_2) -> UDP + Digalactosyl-diacylglycerol(n-C18_2) in the cytosol. digalactosyldiacylglycerol synthase (n-C18_2), no gene assigned.
- UDPgalactose + 1,2-Diacyl-sn-glycerol (dihexadecanoyl, n-C16_0) -> H+ + 1,2-Diacyl-3-beta-D-galactosyl-sn-glycerol (n-C16) + UDP in the cytosol. UDPgalactose_1,2-diacylglycerol 3-beta-D-galactosyltransferase (n-C16_0), no gene assigned.
- UDPgalactose + 1,2-Diacyl-3-beta-D-galactosyl-sn-glycerol (n-C16) -> Digalactosyl-diacylglycerol(n-C16) + UDP in the cytosol. digalactosyldiacylglycerol synthase (n-C16_0), no gene assigned.
- UDPgalactose + 1,2-Diacyl-sn-glycerol (dihexadec-9-enoyl, n-C16_1) -> H+ + UDP + 1,2-Diacyl-3-beta-D-galactosyl-sn-glycerol (n-C16_1) in the cytosol. UDPgalactose_1,2-diacylglycerol 3-beta-D-galactosyltransferase (n-C16_1), no gene assigned.
- UDPgalactose + 1,2-Diacyl-3-beta-D-galactosyl-sn-glycerol (n-C16_1) -> UDP + Digalactosyl-diacylglycerol(n-C16_1) in the cytosol. digalactosyldiacylglycerol synthase (n-C16_1), no gene assigned.
- UDPgalactose + 1,2-Diacyl-sn-glycerol (dioctadec-11-enoyl, n-C18_1) -> H+ + UDP + 1,2-Diacyl-3-beta-D-galactosyl-sn-glycerol (n-C18_1) in the cytosol. UDPgalactose_1,2-diacylglycerol 3-beta-D-galactosyltransferase (n-C18_1), no gene assigned.
- UDPgalactose + 1,2-Diacyl-3-beta-D-galactosyl-sn-glycerol (n-C18_1) -> UDP + Digalactosyl-diacylglycerol(n-C18_1) in the cytosol. digalactosyldiacylglycerol synthase (n-C18_1), no gene assigned.
- UDPgalactose + 1,2-Diacyl-sn-glycerol (dioctadecanoyl, n-C18_0) -> H+ + UDP + 1,2-Diacyl-3-beta-D-galactosyl-sn-glycerol (n-C18_0) in the cytosol. UDPgalactose_1,2-diacylglycerol 3-beta-D-galactosyltransferase (n-C18_0), no gene assigned.
- UDPgalactose + 1,2-Diacyl-3-beta-D-galactosyl-sn-glycerol (n-C18_0) -> UDP + Digalactosyl-diacylglycerol(n-C18_0) in the cytosol. digalactosyldiacylglycerol synthase (n-C18_0), no gene assigned.
- H2O + 1,2-dioctadec-9-12-15-trienoyl-sn-glycerol 3-phosphate -> Phosphate + 1,2-Diacyl-sn-glycerol (dioctadec-9-12-15-trienoyl, n-C18_3) in the cytosol. Phosphatidate phosphatase (n-C18_3), no gene assigned.
- UDPgalactose + 1,2-Diacyl-sn-glycerol (dioctadec-9-12-15-trienoyl, n-C18_3) -> H+ + UDP + 1,2-Diacyl-3-beta-D-galactosyl-sn-glycerol (n-C18_3) in the cytosol. UDPgalactose_1,2-diacylglycerol 3-beta-D-galactosyltransferase (n-C18_3), no gene assigned.
- UDPgalactose + 1,2-Diacyl-3-beta-D-galactosyl-sn-glycerol (n-C18_3) -> UDP + Digalactosyl-diacylglycerol(n-C18_3) in the cytosol. digalactosyldiacylglycerol synthase (n-C18_3), no gene assigned.

Subsystem: Galactolipids metabolism